bin4.mdl (vicru93/Community-scale-metabolic-modelling-in-AD): Fatty Acid Degradation
Organism: an organism or community that the file does not name
4 reactions and 4 genes.
The model file names no subsystems; reactions are grouped by the subsystem or pathway that their identifiers have in BiGG, VMH, KEGG or MetaCyc, so a group may be only a fragment of its pathway.

reaction | equation | compartment | EC | gene rule | PMID
rxn01451_c0: (S)-3-Hydroxybutanoyl-CoA:NAD+ oxidoreductase | NAD + (S)-3-Hydroxybutyryl-CoA <-> NADH + H+ + Acetoacetyl-CoA | cytosol | 1.1.1.35, 1.1.1.211 | Acholeplasmataceae_bacterium.CDS.1421_mRNA and Acholeplasmataceae_bacterium.CDS.1421 | -
rxn02167_c0: (S)-3-Hydroxybutanoyl-CoA hydro-lyase | (S)-3-Hydroxybutyryl-CoA -> H2O + Crotonyl-CoA | cytosol | 4.2.1.-, 4.2.1.17, 4.2.1.55 | Acholeplasmataceae_bacterium.CDS.1421_mRNA and Acholeplasmataceae_bacterium.CDS.1421 | -
rxn00872_c0: Butanoyl-CoA:oxygen 2-oxidoreductase | Crotonyl-CoA + FADH2 -> FAD + H+ + Butyryl-CoA | cytosol | 1.3.99.2, 1.3.8.1, 1.3.99.-, 1.3.99.3, 1.3.3.6 | Acholeplasmataceae_bacterium.CDS.1272_mRNA and Acholeplasmataceae_bacterium.CDS.1272 | -
rxn00178_c0: Acetyl-CoA:acetyl-CoA C-acetyltransferase | 2 Acetyl-CoA -> CoA + Acetoacetyl-CoA | cytosol | 2.3.1.9 | - | -